tetracenomycin C biosynthesis in Phenylobacterium zucineum
Subsystem of Phenylobacterium-zucineum (paromita98/RECONSTRUCTION-OF-GENOME-SCALE-METABOLIC-MODEL), a genome-scale metabolic model of Phenylobacterium zucineum. It holds 3 reactions and 4 genes.

1. malonyl-CoA carboxy-lyase (acetyl-CoA-forming) (rxn00174_c0), EC 4.1.1.9
   H+ + Malonyl-CoA => CO2 + Acetyl-CoA  (cytosol)
   Genes: NC_011144_1_1760695_1761966
   KEGG R00233; MetaNetX MNXR101412

2. Methylmalonyl-CoA carboxy-lyase (rxn03674_c0), EC 4.1.1.9
   Methylmalonyl-CoA => CO2 + Propionyl-CoA  (cytosol)
   Genes: NC_011144_1_1760695_1761966
   KEGG R05373; MetaNetX MNXR109524

3. methylmalonyl-CoA carboxy-lyase (rxn15539_c0), EC 4.1.1.9
   H+ + L-methylmalonyl-CoA => CO2 + Propionyl-CoA  (cytosol)
   Genes: NC_011144_1_1450231_1451730 or NC_011144_1_1760695_1761966 or NC_011144_1_3446773_3448362 or NC_011144_1_3477244_3473972

Genes: NC_011144_1_1760695_1761966, NC_011144_1_1450231_1451730, NC_011144_1_3446773_3448362, NC_011144_1_3477244_3473972